Microbacterium_sp__Leaf320_SEED_model (roschlec/phdproject): Arginine and proline metabolism
Organism: Microbacterium sp. Leaf320
32 reactions and 34 genes.
The model file names no subsystems; reactions are grouped by the subsystem or pathway that their identifiers have in BiGG, VMH, KEGG or MetaCyc, so a group may be only a fragment of its pathway.

1. Creatinine iminohydrolase (rxn02090_c0), EC 3.5.4.1, 3.5.4.21
   H2O + H+ + Creatinine <-> NH3 + N-Methylhydantoin  (cytosol_0)
   Genes: fig|1736334.4.peg.241 or fig|1736334.4.peg.1627

2. 1-Pyrroline-4-hydroxy-2-carboxylate aminohydrolase (decyclizing) (rxn01635_c0), EC 3.5.4.22
   NH3 + 2,5-Dioxopentanoate -> H2O + H+ + 1-Pyrroline-4-hydroxy-2-carboxylate  (cytosol_0)
   Genes: fig|1736334.4.peg.243

3. gamma-glutamyl-gamma aminobutyric acid dehydrogenase (rxn05127_c0), EC 1.2.1.-
   H2O + NADP + gamma-glutamyl-gamma-butyraldehyde -> NADPH + 2 H+ + gamma-Glutamyl-GABA  (cytosol_0)
   Genes: fig|1736334.4.peg.2318

4. D-Proline:oxygen oxidoreductase (deaminating) (rxn02071_c0), EC 1.4.3.3
   O2 + D-Proline -> H2O2 + H+ + 1-Pyrroline-2-carboxylate  (cytosol_0)
   Genes: fig|1736334.4.peg.2530

5. N2-Acetyl-L-ornithine:2-oxoglutarate aminotransferase (rxn01637_c0), EC 2.6.1.11
   2-Oxoglutarate + N-Acetylornithine <-> L-Glutamate + 2-Acetamido-5-oxopentanoate  (cytosol_0)
   Genes: fig|1736334.4.peg.1956

6. ATP:L-glutamate 5-phosphotransferase (rxn00179_c0), EC 2.7.2.11
   ATP + L-Glutamate <-> ADP + L-Glutamyl 5-phosphate  (cytosol_0)
   Genes: fig|1736334.4.peg.3329

7. L glutamate 5 semialdehyde NADP plus 5 oxidoreductase phosphorylating (rxn02373_c0), EC 1.2.1.41
   NADPH + H+ + L-Glutamyl 5-phosphate -> NADP + Phosphate + L-Glutamate5-semialdehyde  (cytosol_0)
   Genes: fig|1736334.4.peg.3330

8. L-glutamate 5-semialdehyde dehydratase (spontaneous) (rxn02374_c0)
   L-Glutamate5-semialdehyde -> H2O + H+ + 1-Pyrroline-5-carboxylate  (cytosol_0)
   Genes: unknown gene

9. Proline dehydrogenase (rxn09188_c0), EC 1.5.99.8
   FAD + L-Proline <-> FADH2 + 1-Pyrroline-5-carboxylate  (cytosol_0)
   Genes: fig|1736334.4.peg.1778 or fig|1736334.4.peg.1942

10. L-Proline:NADP+ 5-oxidoreductase (rxn00931_c0), EC 1.5.1.2
   NADP + L-Proline <-> NADPH + 2 H+ + 1-Pyrroline-5-carboxylate  (cytosol_0)
   Genes: fig|1736334.4.peg.2996

11. L-Proline:NAD+ 5-oxidoreductase (rxn00929_c0), EC 1.5.1.2
   NAD + L-Proline <-> NADH + 2 H+ + 1-Pyrroline-5-carboxylate  (cytosol_0)
   Genes: fig|1736334.4.peg.2996

12. L-Ornithine:2-oxo-acid aminotransferase (rxn00467_c0), EC 2.6.1.13
   2-Oxoglutarate + Ornithine <-> L-Glutamate + L-Glutamate5-semialdehyde  (cytosol_0)
   Genes: fig|1736334.4.peg.1947

13. Acetyl-CoA:L-glutamate N-acetyltransferase (rxn00192_c0), EC 2.3.1.1
   Acetyl-CoA + L-Glutamate -> CoA + H+ + N-Acetyl-L-glutamate  (cytosol_0)
   Genes: fig|1736334.4.peg.1958 or fig|1736334.4.peg.3600

14. N2-Acetyl-L-ornithine:L-glutamate N-acetyltransferase (rxn01636_c0), EC 2.3.1.35
   L-Glutamate + N-Acetylornithine <-> Ornithine + N-Acetyl-L-glutamate  (cytosol_0)
   Genes: fig|1736334.4.peg.1958

15. L ornithine carboxy lyase putrescine forming (rxn00470_c0), EC 4.1.1.17
   Ornithine + H+ -> CO2 + Putrescine  (cytosol_0)
   Genes: fig|1736334.4.peg.1171 or fig|1736334.4.peg.529

16. L ornithine ammonia lyase cyclizing L proline forming (rxn00471_c0), EC 4.3.1.12
   Ornithine -> NH3 + L-Proline  (cytosol_0)
   Genes: fig|1736334.4.peg.1281

17. N2-Acetyl-L-ornithine amidohydrolase (rxn00469_c0), EC 3.5.1.14, 3.5.1.16
   H2O + N-Acetylornithine <-> Acetate + Ornithine  (cytosol_0)
   Genes: fig|1736334.4.peg.343

18. L Arginine 4 aminobutanoate amidinotransferase (rxn01461_c0), EC 2.1.4.1
   L-Arginine + GABA <-> Ornithine + 4-Guanidinobutanoate  (cytosol_0)
   Genes: fig|1736334.4.peg.3394 or fig|1736334.4.peg.1870

19. Carbamoyl-phosphate:L-ornithine carbamoyltransferase (rxn01019_c0), EC 2.1.3.3
   Ornithine + Carbamoylphosphate -> Phosphate + H+ + Citrulline  (cytosol_0)
   Genes: fig|1736334.4.peg.1955

20. ATP:N-acetyl-L-glutamate 5-phosphotransferase (rxn01917_c0), EC 2.7.2.8
   ATP + N-Acetyl-L-glutamate <-> ADP + n-acetylglutamyl-phosphate  (cytosol_0)
   Genes: fig|1736334.4.peg.1957 or fig|1736334.4.peg.1957

21. N acetyl L glutamate 5 semialdehyde NADP plus 5 oxidoreductase phosphrylating (rxn02465_c0), EC 1.2.1.38
   NADPH + H+ + n-acetylglutamyl-phosphate -> NADP + Phosphate + 2-Acetamido-5-oxopentanoate  (cytosol_0)
   Genes: fig|1736334.4.peg.1959

22. L-Glutamate 5-semialdehyde:NAD+ oxidoreductase (rxn00183_c0), EC 1.2.1.88, 1.5.1.12
   H2O + NAD + L-Glutamate5-semialdehyde -> NADH + L-Glutamate + 2 H+  (cytosol_0)
   Genes: fig|1736334.4.peg.1942 or fig|1736334.4.peg.1778

23. 4-Guanidinobutanamide amidohydrolase (rxn02275_c0), EC 3.5.1.4
   H2O + 4-Guanidinobutanamide -> NH3 + 4-Guanidinobutanoate  (cytosol_0)
   Genes: fig|1736334.4.peg.1192

24. L-Arginine amidinohydrolase (rxn00394_c0), EC 3.5.3.1
   H2O + L-Arginine -> Ornithine + Urea  (cytosol_0)
   Genes: fig|1736334.4.peg.494

25. carbamoyl-phosphate:N2-acetyl-L-ornithine carbamoyltransferase (rxn05012_c0), EC 2.1.3.9
   Carbamoylphosphate + N-Acetylornithine -> Phosphate + H+ + N-Acetyl-L-citrulline  (cytosol_0)
   Genes: fig|1736334.4.peg.3395

26. cis-4-Hydroxy-D-proline:oxygen oxidoreductase (deaminating) (rxn02946_c0), EC 1.4.3.3
   O2 + cis-4-Hydroxy-D-proline -> H2O2 + H+ + 1-Pyrroline-4-hydroxy-2-carboxylate  (cytosol_0)
   Genes: fig|1736334.4.peg.2530

27. trans 4 Hydroxy L proline acceptor oxidoreductase (rxn02359_c0), EC 1.5.-.-
   FAD + trans-4-Hydroxy-L-proline <-> FADH2 + 3-Hydroxy-L-1-pyrroline-5-carboxylate  (cytosol_0)
   Genes: fig|1736334.4.peg.1778 or fig|1736334.4.peg.1942

28. 4-Aminobutyraldehyde:NAD+ oxidoreductase (rxn01459_c0), EC 1.2.1.3
   H2O + NADP + 4-Aminobutanal -> NADPH + 2 H+ + GABA  (cytosol_0)
   Genes: fig|1736334.4.peg.2705 or fig|1736334.4.peg.3297 or fig|1736334.4.peg.1542 or fig|1736334.4.peg.2369 or fig|1736334.4.peg.3298

29. 4-aminobutanal:NAD+ 1-oxidoreductase (rxn01851_c0), EC 1.2.1.-, 1.2.1.19, 1.2.1.3
   H2O + NAD + 4-Aminobutanal -> NADH + 2 H+ + GABA  (cytosol_0)
   Genes: (fig|1736334.4.peg.2369 or fig|1736334.4.peg.3298 or fig|1736334.4.peg.3297 or fig|1736334.4.peg.1542 or fig|1736334.4.peg.2705) or fig|1736334.4.peg.3642 or fig|1736334.4.peg.2318

30. rxn05126 (rxn05126_c0), EC 1.2.1.-
   H2O + NAD + gamma-glutamyl-gamma-butyraldehyde -> NADH + 2 H+ + gamma-Glutamyl-GABA  (cytosol_0)
   Genes: fig|1736334.4.peg.2318

31. Urea-1-carboxylate amidohydrolase (rxn00002_c0), EC 3.5.1.54
   H2O + 3 H+ + Allophanate -> 2 CO2 + 2 NH3  (cytosol_0)
   Genes: fig|1736334.4.peg.1044 and fig|1736334.4.peg.1044

32. Agmatine iminohydrolase (rxn01029_c0), EC 3.5.3.12
   H2O + Agmatine -> NH3 + N-Carbamoylputrescine  (cytosol_0)
   Genes: fig|1736334.4.peg.2552